Reactions with no subsystem in Collinsella intestinalis (part 2 of 2)
Subsystem of 147207.0 (lanl/friendlyNets), a genome-scale metabolic model of Collinsella intestinalis. It holds 191 reactions and 142 genes.

98. CTP:pyruvate 2-O-phosphotransferase, EC 2.7.1.40
   Pyruvate + CTP => Phosphoenolpyruvate + H+ + CDP  (cytosol)
   Genes: WP_118271836.1

99. isopentadecanoyl-Diacylglycerol kinase, EC 2.7.1.107
   1,2-Diisopentadecanoyl-sn-glycerol + ATP <=> 1,2-diisopentadecanoyl-sn-glycerol 3-phosphate + ADP  (cytosol)
   Genes: WP_270471276.1

100. isopentadecanoyl-phosphatidate cytidylyltransferase, EC 2.7.7.41
   CTP + 1,2-diisopentadecanoyl-sn-glycerol 3-phosphate => PPi + H+ + CDP-1,2-diisopentadecanoylglycerol  (cytosol)
   Genes: WP_270471360.1

101. anteisopentadecanoyl-lipoteichoic acid synthesis (n=24), linked, N-acetylglucosamine substituted, EC 2.7.8.-
   Anteisopentadecanoyllipoteichoic acid (n=24), linked, unsubstituted + 24 UDP-N-acetylglucosamine <=> Anteisopentadecanoyllipoteichoic acid (n=24), linked, N-acetyl-D-glucosamine + 24 UDP  (cytosol)
   Genes: WP_270254795.1

102. diacylglycerol kinase (n-C18:1), EC 2.7.1.107
   1,2-Diacyl-sn-glycerol dioctadec-11-enoyl + ATP <=> 1,2-dioctadec-11-enoyl-sn-glycerol 3-phosphate + ADP  (cytosol)
   Genes: WP_270471276.1

103. CDP-diacylglycerol synthetase (n-C18:1), EC 2.7.7.41
   CTP + 1,2-dioctadec-11-enoyl-sn-glycerol 3-phosphate => PPi + H+ + CDP-1,2-dioctadec-11-enoylglycerol  (cytosol)
   Genes: WP_270471360.1

104. diacylglycerol kinase (n-C16:0), EC 2.7.1.107
   1,2-Diacyl-sn-glycerol dihexadecanoyl + ATP => 1,2-dihexadecanoyl-sn-glycerol 3-phosphate + ADP  (cytosol)
   Genes: WP_270471276.1

105. CDP-diacylglycerol synthetase (n-C16:0), EC 2.7.7.41
   CTP + 1,2-dihexadecanoyl-sn-glycerol 3-phosphate => PPi + H+ + CDP-1,2-dihexadecanoylglycerol  (cytosol)
   Genes: WP_270471360.1

106. Undecaprenyl-diphospho-N-acetylmuramoyl-(N-acetylglucosamine)-, EC 6.3.1.2
   Undecaprenyl-diphospho-N-acetylmuramoyl-(N-acetylglucosamine)-L-alanyl-D-glutamyl-L-lysyl-D-alanyl-D-alanine + ATP + NH3 => Undecaprenyl-diphospho-N-acetylmuramoyl-(N-acetylglucosamine)-L-alanyl-D-glutaminyl-L-lysyl-D-alanyl-D-alanine + ADP + Phosphate + H+  (cytosol)
   Genes: WP_270472425.1

107. guanylate kinase (GMP:dATP)
   dATP + H+ + GMP <=> dADP + GDP  (cytosol)
   Genes: gmk [WP_006722476.1]

108. RNA transcription
   => RNA transcription  (cytosol)
   Genes: (WP_006723071.1 or WP_270471985.1) and WP_270471186.1 and rnc [WP_006722720.1] and rpoD [WP_006722465.1] and AOBCEHNH_RS01495 [WP_118271669.1] and (WP_006723071.1 or WP_270471985.1) and WP_006722457.1

109. murein D,D-carboxypeptidase (murein5p4p) (periplasm), EC 3.4.16.4
   two linked disacharide pentapeptide and tetrapeptide murein units (uncrosslinked, middle of chain) + H2O <=> D-Alanine + two linked disacharide tetrapeptide murein units (uncrosslinked, middle of chain)  (cytosol)
   Genes: WP_270471706.1

110. myristoyl-lipoteichoic acid synthesis (n=24), unlinked, D-alanine substituted
   24 D-Alanine + Myristoyllipoteichoic acid (n=24), linked, unsubstituted + 24 ATP => Myristoyllipoteichoic acid (n=24), linked, D-alanine substituted + 24 PPi + 24 AMP + 50 H+  (cytosol)
   Genes: WP_270471997.1

111. isopentadecanoyl-lipoteichoic acid synthesis (n=24), unlinked, D-alanine substituted
   Isopentadecanoyllipoteichoic acid (n=24), linked, unsubstituted + 24 ATP + 24 D-Alanine => Isopentadecanoyllipoteichoic acid (n=24), linked, D-alanine substituted + 24 PPi + 24 AMP + 48 H+  (cytosol)
   Genes: WP_270471997.1

112. isotetradecanoyl-lipoteichoic acid synthesis (n=24), unlinked, D-alanine substituted
   Isotetradecanoyllipoteichoic acid (n=24), linked, unsubstituted + 24 ATP + 24 D-Alanine => Isotetradecanoyllipoteichoic acid (n=24), linked, D-alanine substituted + 24 PPi + 24 AMP + 48 H+  (cytosol)
   Genes: WP_270471997.1

113. palmitoyl-lipoteichoic acid synthesis (n=24), unlinked, D-alanine substituted
   24 ATP + 24 D-Alanine + Palmitoyllipoteichoic acid (n=24), linked, unsubstituted => Palmitoyllipoteichoic acid (n=24), linked, D-alanine substituted + 24 PPi + 24 AMP + 48 H+  (cytosol)
   Genes: WP_270471997.1

114. isohexadecanoyl-lipoteichoic acid synthesis (n=24), unlinked, D-alanine substituted
   Isohexadecanoyllipoteichoic acid (n=24), linked, unsubstituted + 24 ATP + 24 D-Alanine => Isohexadecanoyllipoteichoic acid (n=24), linked, D-alanine substituted + 24 PPi + 24 AMP + 48 H+  (cytosol)
   Genes: WP_270471997.1

115. anteisopentadecanoyl-lipoteichoic acid synthesis (n=24), unlinked, D-alanine substituted
   24 ATP + 24 D-Alanine + Anteisopentadecanoyllipoteichoic acid (n=24), linked, unsubstituted => Anteisopentadecanoyllipoteichoic acid (n=24), linked, D-alanine substituted + 24 PPi + 24 AMP + 47 H+  (cytosol)
   Genes: WP_270471997.1

116. D-alanine-poly(phosphoribitol) ligase, EC 6.1.1.13
   45 ATP + 45 D-Alanine + Prenol-45n teichoic acid => Prenol-45n teichoic acid-alanine substituted + 45 PPi + 45 AMP + 90 H+  (cytosol)
   Genes: WP_270471995.1 and WP_270471997.1 and WP_270471994.1

117. isoheptadecanoyl-lipoteichoic acid synthesis (n=24), unlinked, D-alanine substituted
   Isoheptadecanoyllipoteichoic acid (n=24), linked, unsubstituted + 24 ATP + 24 D-Alanine => Isoheptadecanoyllipoteichoic acid (n=24), linked, D-alanine substituted + 24 PPi + 24 AMP + 48 H+  (cytosol)
   Genes: WP_270471997.1

118. murein D,D-carboxypeptidase (murein5px4p) (periplasm), EC 3.4.16.4
   two disacharide linked murein units, pentapeptide crosslinked tetrapeptide (A2pm->D-ala) (middle of chain) + H2O <=> D-Alanine + two disacharide linked murein units, tetrapeptide corsslinked tetrapeptide (A2pm->D-ala) (middle of chain)  (cytosol)
   Genes: WP_270471706.1

119. anteisoheptadecanoyl-lipoteichoic acid synthesis (n=24), unlinked, D-alanine substituted
   Anteisoheptadecanoyllipoteichoic acid (n=24), linked, unsubstituted + 24 ATP + 24 D-Alanine => Anteisoheptadecanoyllipoteichoic acid (n=24), linked, D-alanine substituted + 24 PPi + 24 AMP + 48 H+  (cytosol)
   Genes: WP_270471997.1

120. stearoyl-lipoteichoic acid synthesis (n=24), unlinked, D-alanine substituted
   24 ATP + 24 D-Alanine + Stearoyllipoteichoic acid (n=24), linked, unsubstituted => Stearoyllipoteichoic acid (n=24), linked, D-alanine substituted + 24 PPi + 24 AMP + 48 H+  (cytosol)
   Genes: WP_270471997.1

121. murein D,D-endopeptidase (murein4px4p) (periplasm)
   two disacharide linked murein units, tetrapeptide corsslinked tetrapeptide (A2pm->D-ala) (middle of chain) + H2O <=> two linked disacharide tetrapeptide murein units (uncrosslinked, middle of chain)  (cytosol)
   Genes: WP_270471706.1

122. aminopeptidase, EC 3.4.13.18
   Ala-Leu + H2O => L-Alanine + L-Leucine  (cytosol)
   Genes: WP_270472049.1 or WP_270471266.1

123. Protein biosynthesis
   => Protein biosynthesis  (cytosol)
   Genes: WP_270472133.1 or rplK [WP_006723104.1] or (WP_270472418.1 and WP_270472273.1 and WP_270471712.1 and WP_270471309.1 and rpsR [WP_006723464.1] and WP_270472278.1 and rplJ [WP_118102682.1] and rplB [WP_006723049.1] and rpmA [WP_006722622.1] and rpmD [WP_006723034.1] and rplR [WP_006723036.1] and rpsB [WP_039910265.1] and AOBCEHNH_RS01420 [WP_039910329.1] and rplT [WP_006720998.1] and thrS [WP_039910217.1] and rpsM [WP_006723027.1] and rpsI [WP_006723148.1] and WP_270256409.1 and rplP [WP_006720292.1] and rpmF [WP_039910269.1] and rpmI [WP_006723875.1] and rpsS [WP_006723048.1] and rpsJ [WP_039910332.1] and WP_270472207.1 and WP_006723149.1 and rplC [WP_006723052.1] and WP_270471235.1 and WP_270254534.1 and WP_270471868.1 and rplN [WP_006720295.1] and WP_270472208.1 and rpmH [WP_039910401.1] and rplI [WP_006723463.1] and WP_270254793.1 and rplW [WP_006723050.1] and WP_270472206.1 and rplE [WP_006723039.1] and WP_270471255.1 and rplO [WP_006723033.1] and rplS [WP_006721252.1] and rplD [WP_006723051.1] and WP_270254894.1 and rpmG [WP_039910339.1] and WP_270471261.1 and WP_006723046.1 and WP_270471755.1 and rpsT [WP_118271272.1] and rpsQ [WP_006723044.1] and rpsP [WP_006722631.1] and WP_270472281.1 and rplF [WP_006723037.1] and WP_118271188.1 and WP_270472296.1 and rpsH [WP_006723038.1] and (rpsF [WP_118102345.1] or WP_270471645.1) and rpmJ [WP_006363204.1] and rpsG [WP_006723068.1] and WP_270471029.1 and rpsO [WP_006721138.1] and rpsE [WP_006723035.1] and WP_270472050.1 and rpsD [WP_006723025.1] and WP_270471761.1 and rpmE [WP_006723011.1] and rpmB [WP_006721280.1] and rpsL [WP_039910333.1] and WP_270471030.1 and rpsK [WP_006723026.1] and rplV [WP_152062869.1] and serS [WP_006723866.1] and rpmC [WP_006723045.1] and rplU [WP_039910251.1] and rplX [WP_006723043.1]) or rplL [WP_006723075.1]

124. polyphosphate kinase, EC 2.7.4.1
   ATP + Phosphate <=> ADP + PPi  (cytosol)
   Genes: WP_270471474.1

125. D-Mannitol-1-phosphate:NAD+ 5-oxidoreductase, EC 1.1.1.17
   NAD + D-mannitol-1-phosphate <=> NADH + H+ + D-fructose-6-phosphate  (cytosol)
   Genes: WP_270471725.1

126. D-mannose-6-phosphate aldose-ketose-isomerase, EC 5.3.1.8
   D-mannose-6-phosphate <=> D-fructose-6-phosphate  (cytosol)
   Genes: WP_270472197.1 or WP_270472339.1

127. D-glucose-6-phosphate aldose-ketose-isomerase, EC 5.3.1.9
   D-glucose-6-phosphate <=> D-fructose-6-phosphate  (cytosol)
   Genes: WP_270472364.1

128. N-Acetyl-D-glucosamine(anhydrous)N-Acetylmuramyl-tripeptide amidase
   N-Acetyl-D-glucosamine(anhydrous)N-Acetylmuramyl-tripeptide + H2O <=> L-alanine-D-glutamate-meso-2,6-diaminoheptanedioate + N-Acetyl-D-glucosamine(anhydrous)N-Acetylmuramic acid  (cytosol)
   Genes: WP_270471788.1 or WP_006723795.1

129. anhydrous-N-Acetylmuramyl-tripeptide amidase
   1,6-anhydrous-N-Acetylmuramyl-tripeptide + H2O <=> 1,6-anhydrous-N-Acetylmuramate + L-alanine-D-glutamate-meso-2,6-diaminoheptanedioate  (cytosol)
   Genes: WP_270471788.1 or WP_006723795.1

130. anhydrous-N-Acetylmuramyl-tetrapeptide amidase
   1,6-anhydrous-N-Acetylmuramyl-tetrapeptide + H2O <=> L-alanine-D-glutamate-meso-2,6-diaminoheptanedioate-D-alanine + 1,6-anhydrous-N-Acetylmuramate  (cytosol)
   Genes: WP_270471788.1 or WP_006723795.1

131. N-Acetyl-D-glucosamine(anhydrous)N-Acetylmuramyl-tetrapeptide amidase
   N-Acetyl-D-glucosamine(anhydrous)N-Acetylmuramyl-tetrapeptide + H2O <=> L-alanine-D-glutamate-meso-2,6-diaminoheptanedioate-D-alanine + N-Acetyl-D-glucosamine(anhydrous)N-Acetylmuramic acid  (cytosol)
   Genes: WP_270471788.1 or WP_006723795.1

132. isohexadecanoyl-Diacylglycerol kinase, EC 2.7.1.107
   1,2-Diisohexadecanoyl-sn-glycerol + ATP => ADP + 1,2-diisohexadecanoyl-sn-glycerol 3-phosphate  (cytosol)
   Genes: WP_270471276.1

133. isohexadecanoyl-phosphatidate cytidylyltransferase, EC 2.7.7.41
   1,2-diisohexadecanoyl-sn-glycerol 3-phosphate + CTP => CDP-1,2-diisohexadecanoylglycerol + PPi + H+  (cytosol)
   Genes: WP_270471360.1

134. Lysophospholipase L2 (2-acylglycerophosphoglycerol, n-C14:1), EC 3.1.1.5
   2-Acyl-sn-glycero-3-phosphoglycerol tetradec-7-enoyl + H2O => H+ + Glycerophosphoglycerol + tetradecenoate  (cytosol)
   Genes: WP_270471561.1

135. diacylglycerol kinase (n-C18:0), EC 2.7.1.107
   1,2-Diacyl-sn-glycerol dioctadecanoyl + ATP => ADP + 1,2-dioctadecanoyl-sn-glycerol 3-phosphate  (cytosol)
   Genes: WP_270471276.1

136. CDP-diacylglycerol synthetase (n-C18:0), EC 2.7.7.41
   1,2-dioctadecanoyl-sn-glycerol 3-phosphate + CTP => CDP-1,2-dioctadecanoylglycerol + PPi + H+  (cytosol)
   Genes: WP_270471360.1

137. Phosphatidylserine syntase (n-C18:0), EC 2.7.8.8
   L-Serine + CDP-1,2-dioctadecanoylglycerol => CMP + 2 H+ + phosphatidylserine dioctadecanoyl  (cytosol)

138. Phosphatidylserine decarboxylase (n-C18:0), EC 4.1.1.65
   phosphatidylserine dioctadecanoyl + 2 H+ => CO2 + phosphatidylethanolamine dioctadecanoyl  (cytosol)

139. Arbutin 6-phosphate glucohydrolase, EC 3.2.1.86
   H2O + Arbutin-6P <=> D-glucose-6-phosphate + Quinol  (cytosol)
   Genes: WP_270471463.1 or WP_270471033.1 or WP_270471466.1

140. 1-octadec-7-enoyl-sn-glycerol 3-phosphate O-acyltransferase (n-C18:1), EC 2.3.1.51
   Octadecenoyl-ACP + H+ + 1-octadec-11-enoyl-sn-glycerol 3-phosphate => ACP + 1,2-dioctadec-11-enoyl-sn-glycerol 3-phosphate  (cytosol)
   Genes: WP_270471343.1

141. 6-phospho-beta-glucosidase
   H2O + Salicin-6P => D-glucose-6-phosphate + Saligenin  (cytosol)
   Genes: WP_270471463.1 or WP_270471033.1 or WP_270471466.1

142. isoheptadecanoyl-Diacylglycerol kinase, EC 2.7.1.107
   1,2-Diisoheptadecanoyl-sn-glycerol + ATP <=> 1,2-diisoheptadecanoyl-sn-glycerol 3-phosphate + ADP  (cytosol)
   Genes: WP_270471276.1

143. isoheptadecanoyl-phosphatidate cytidylyltransferase, EC 2.7.7.41
   CTP + 1,2-diisoheptadecanoyl-sn-glycerol 3-phosphate => PPi + H+ + CDP-1,2-diisoheptadecanoylglycerol  (cytosol)
   Genes: WP_270471360.1

144. Maltodextrin glucosidase (maltohexaose)
   H2O + Maltohexaose <=> D-Glucose + Maltopentaose  (cytosol)
   Genes: WP_270472251.1

145. Maltodextrin glucosidase (maltopentaose)
   Maltopentaose + H2O <=> Maltotetraose + D-Glucose  (cytosol)
   Genes: WP_270472251.1

146. Amylomaltase (maltohexaose), EC 2.4.1.25
   Maltose + Maltohexaose <=> Maltoheptaose + D-Glucose  (cytosol)
   Genes: WP_270471385.1

147. Maltodextrin phosphorylase (maltopentaose)
   Phosphate + Maltopentaose <=> Glucose-1-phosphate + Maltotetraose  (cytosol)
   Genes: WP_270471382.1

148. 1,4-alpha-glucan-branching enzyme
   Phosphate + Glycogen <=> Glucose-1-phosphate + glycogen(n-1)  (cytosol)
   Genes: WP_270471382.1

149. Maltodextrin phosphorylase (maltohexaose)
   Phosphate + Maltohexaose <=> Glucose-1-phosphate + Maltopentaose  (cytosol)
   Genes: WP_270471382.1

150. glycogen synthase (ADPGlc), EC 2.4.1.21
   glycogen(n-1) + ADPglucose <=> Glycogen + ADP  (cytosol)
   Genes: WP_270471384.1

151. isopentadecanoyl-lipoteichoic acid synthesis (n=24), linked, N-acetylglucosamine substituted, EC 2.7.8.-
   24 UDP-N-acetylglucosamine + Isopentadecanoyllipoteichoic acid (n=24), linked, unsubstituted <=> Isopentadecanoyllipoteichoic acid (n=24), linked, N-acetyl-D-glucosamine + 24 UDP  (cytosol)
   Genes: WP_270254795.1

152. L-Lactate dehydrogenase (menaquinone), EC 1.1.2.3
   L-Lactate + Menaquinone 8 => Pyruvate + Menaquinol 8  (cytosol)
   Genes: WP_118271564.1 or WP_270471055.1

153. anteisopentadecanoyl-Diacylglycerol kinase, EC 2.7.1.107
   1,2-Dianteisopentadecanoyl-sn-glycerol + ATP <=> ADP + 1,2-dianteisopentadecanoyl-sn-glycerol 3-phosphate  (cytosol)
   Genes: WP_270471276.1

154. anteisopentadecanoyl-phosphatidate cytidylyltransferase, EC 2.7.7.41
   1,2-dianteisopentadecanoyl-sn-glycerol 3-phosphate + CTP => PPi + H+ + CDP-1,2-dianteisopentadecanoylglycerol  (cytosol)
   Genes: WP_270471360.1

155. Lysophospholipase L2 (2-acylglycerophosphoethanolamine, n-C14:1), EC 3.1.1.5
   2-Acyl-sn-glycero-3-phosphoethanolamine tetradec-7-enoyl + H2O => H+ + Glycerophosphoethanolamine + tetradecenoate  (cytosol)
   Genes: WP_270471561.1

156. PPTT, EC 2.5.1.-, 2.5.1.33
   Isopentenyldiphosphate + pendp => PPi + H+ + all-trans-Hexaprenyl diphosphate  (cytosol)
   Genes: WP_270471092.1

157. trans-hexaprenyltranstransferase, EC 2.5.1.-, 2.5.1.30
   Isopentenyldiphosphate + all-trans-Hexaprenyl diphosphate => all-trans-Heptaprenyl diphosphate + PPi + H+  (cytosol)
   Genes: WP_270471092.1

158. rxn12008, EC 2.5.1.-
   Isopentenyldiphosphate + all-trans-Heptaprenyl diphosphate => Farnesylfarnesylgeraniol + PPi + H+  (cytosol)

159. Glycerone phosphate phosphohydrolase (alkaline optimum), EC 3.1.3.1, 3.1.3.2
   H2O + Glycerone-phosphate => Phosphate + Glycerone  (cytosol)
   Genes: WP_270255199.1

160. Lysophospholipase L1 (2-acylglycerophosphoethanolamine, n-C18:0) (periplasm), EC 3.1.1.5
   H2O + H+ + L-2-Lysophosphatidylethanolamine => Glycerophosphoethanolamine + ocdca  (cytosol)
   Genes: WP_270471561.1

161. isohexadecanoyl-lipoteichoic acid synthesis (n=24), linked, N-acetylglucosamine substituted, EC 2.7.8.-
   24 UDP-N-acetylglucosamine + Isohexadecanoyllipoteichoic acid (n=24), linked, unsubstituted <=> Isohexadecanoyllipoteichoic acid (n=24), linked, N-acetyl-D-glucosamine + 24 UDP  (cytosol)
   Genes: WP_270254795.1

162. Lysophospholipase L2 (2-acylglycerophosphotidate, n-C14:1), EC 3.1.1.5
   2-tetradec-7-enoyl-sn-glycerol 3-phosphate + H2O => 2 H+ + Glycerol-3-phosphate + tetradecenoate  (cytosol)
   Genes: WP_270471561.1

163. murein D,D-endopeptidase (murein4px4px4p) (periplasm)
   three disacharide linked murein units (tetrapeptide crosslinked tetrapeptide (A2pm->D-ala) & tetrapeptide corsslinked tetrapeptide (A2pm->D-ala)) (middle of chain) + H2O <=> three disacharide linked murein units (tetrapeptide crosslinked tetrapeptide (A2pm->D-ala), one uncrosslinked tetrapaptide) (middle of chain)  (cytosol)
   Genes: WP_270471706.1

164. diacylglycerol kinase (n-C12:0), EC 2.7.1.107
   1,2-Diacyl-sn-glycerol didodecanoyl + ATP => ADP + 1,2-didodecanoyl-sn-glycerol 3-phosphate  (cytosol)
   Genes: WP_270471276.1

165. CDP-diacylglycerol synthetase (n-C12:0), EC 2.7.7.41
   1,2-didodecanoyl-sn-glycerol 3-phosphate + CTP => CDP-1,2-didodecanoylglycerol + PPi + H+  (cytosol)
   Genes: WP_270471360.1

166. 6-phospho-beta-D-glucosyl-(1->4)-D-glucose 6-phosphoglucohydrolase, EC 3.2.1.86
   cellobiose 6-phoshate + H2O => D-Glucose + D-glucose-6-phosphate  (cytosol)
   Genes: WP_270471463.1 or WP_270471033.1 or WP_270471466.1

167. Undecaprenyl-diphospho-N-acetylmuramoyl-(N-acetylglucosamine)-, EC 6.3.1.2
   ATP + NH3 + Undecaprenyl-diphospho-N-acetylmuramoyl--N-acetylglucosamine-L-ala-D-glu-meso-2-6-diaminopimeloyl-D-ala-D-ala => Undecaprenyl-diphospho-N-acetylmuramoyl-(N-acetylglucosamine)-L-alanyl-D-glutaminyl-meso-2,6-diaminopimeloyl-D-alanyl-D-alanine + ADP + Phosphate + H+  (cytosol)
   Genes: WP_270472425.1

168. myristoyl-lipoteichoic acid synthesis (n=24), linked, N-acetylglucosamine substituted, EC 2.7.8.-
   24 UDP-N-acetylglucosamine + Myristoyllipoteichoic acid (n=24), linked, unsubstituted <=> Myristoyllipoteichoic acid (n=24), linked, N-acetyl-D-glucosamine + 24 UDP  (cytosol)
   Genes: WP_270254795.1

169. isotetradecanoyl-Diacylglycerol kinase, EC 2.7.1.107
   1,2-Diisotetradecanoyl-sn-glycerol + ATP <=> ADP + 1,2-diisotetradecanoyl-sn-glycerol 3-phosphate  (cytosol)
   Genes: WP_270471276.1

170. isotetradecanoyl-phosphatidate cytidylyltransferase, EC 2.7.7.41
   1,2-diisotetradecanoyl-sn-glycerol 3-phosphate + CTP => CDP-1,2-diisotetradecanoylglycerol + PPi + H+  (cytosol)
   Genes: WP_270471360.1

171. isotetradecanoyl-lipoteichoic acid synthesis (n=24), linked, N-acetylglucosamine substituted, EC 2.7.8.-
   24 UDP-N-acetylglucosamine + Isotetradecanoyllipoteichoic acid (n=24), linked, unsubstituted <=> Isotetradecanoyllipoteichoic acid (n=24), linked, N-acetyl-D-glucosamine + 24 UDP  (cytosol)
   Genes: WP_270254795.1

172. polyphosphate kinase, EC 2.7.4.1
   ATP + PPi + H+ <=> ADP + Triphosphate  (cytosol)
   Genes: WP_270471474.1

173. adenylate kinase (Inorganic triphosphate)
   AMP + Triphosphate <=> ADP + PPi  (cytosol)
   Genes: WP_270472048.1

174. Nucleoside triphosphate pyrophosphorylase (dttp), EC 3.6.1.-
   H2O + TTP => PPi + 2 H+ + dTMP  (cytosol)
   Genes: WP_270471088.1

175. diacylglycerol kinase (n-C14:0), EC 2.7.1.107
   1,2-Diacyl-sn-glycerol ditetradecanoyl + ATP => ADP + 1,2-ditetradecanoyl-sn-glycerol 3-phosphate  (cytosol)
   Genes: WP_270471276.1

176. diacylglycerol kinase (n-C16:1), EC 2.7.1.107
   1,2-Diacyl-sn-glycerol dihexadec-9-enoyl + ATP => ADP + 1,2-dihexadec-9-enoyl-sn-glycerol 3-phosphate  (cytosol)
   Genes: WP_270471276.1

177. CDP-diacylglycerol synthetase (n-C16:1), EC 2.7.7.41
   1,2-dihexadec-9-enoyl-sn-glycerol 3-phosphate + CTP => CDP-1,2-dihexadec-9-enoylglycerol + PPi + H+  (cytosol)
   Genes: WP_270471360.1

178. rxn04132
   5-Hydroxyisourate + H2O => CO2 + H+ + (R)-Allantoin  (cytosol)

179. rxn04133
   H2O + 5-Hydroxyisourate => Allantoin + CO2 + H+  (cytosol)

180. RXN-13329
   Glyoxalate + NH3 => Iminoglycine + H2O  (cytosol)

181. O-Succinylbenzoyl-CoA 1,4-dihydroxy-2-naphthoate-lyase, EC 4.1.3.36
   Succinylbenzoyl-CoA => CoA + 1-4-Dihydroxy-2-naphthoate  (cytosol)

182. TECA4S
   30 UDP-N-acetyl-D-galactosamine + H2O + 30 UDP-glucose => 30 UDP + 30 H+ + 30 UMP + tcam  (cytosol)

183. Biotin synthase
   Dethiobiotin + H2O + ATP + 2 NAD + H2S => 2 NADH + PPi + AMP + 3 H+ + BIOT  (cytosol)

184. stearoyl-UDP-glucosyltransferase (monoglucosyl)
   UDP-glucose + 1,2-Diacyl-sn-glycerol dioctadecanoyl => Monoglucosyl-1,2 distearoylglycerol + UDP  (cytosol)

185. stearoyl-UDP-glucosyltransferase (diglucosyl)
   UDP-glucose + Monoglucosyl-1,2 distearoylglycerol => UDP + Diglucosyl-1,2 distearoylglycerol  (cytosol)

186. stearoyl-lipoteichoic acid synthesis (n=24), linked, unsubstituted, EC 2.7.8.12
   24 CDPglycerol + Diglucosyl-1,2 distearoylglycerol => 24 CMP + 24 H+ + Stearoyllipoteichoic acid (n=24), linked, unsubstituted  (cytosol)

187. stearoyl-lipoteichoic acid synthesis (n=24), linked, N-acetylglucosamine substituted, EC 2.7.8.-
   Stearoyllipoteichoic acid (n=24), linked, unsubstituted + 24 UDP-N-acetylglucosamine <=> Stearoyllipoteichoic acid (n=24), linked, N-acetyl-D-glucosamine + 24 UDP  (cytosol)
   Genes: WP_270254795.1

188. stearoyl-lipoteichoic acid synthesis (n=24), linked, glucose substituted, EC 2.4.1.52
   24 UDP-glucose + Stearoyllipoteichoic acid (n=24), linked, unsubstituted => 24 UDP + Stearoyllipoteichoic acid (n=24), linked, glucose substituted  (cytosol)

189. Adenosine 3',5'-bisphosphate 3'-phosphohydrolase, EC 3.1.3.7
   H2O + Adenosine 3-5-bisphosphate => Phosphate + AMP  (cytosol)

190. CDP-glycerol:poly(glycerophosphate) glycerophosphotransferase, EC 2.7.8.12
   45 CDPglycerol + N-Acetyl-beta-D-mannosaminyl-1,4-N-acetyl-D- glucosaminyldiphosphoundecaprenol => 45 CMP + 45 H+ + Prenol-45n teichoic acid  (cytosol)

191. Poly(glycerol-phosphate) alpha-glucosyltransferase, EC 2.4.1.52
   45 UDP-glucose + Prenol-45n teichoic acid => 45 UDP + Prenol-45n teichoic acid-glucose substituted  (cytosol)